Biosynthesis of secondary metabolites - Bacillus subtilis XF-1 (part 2 of 3)
KEGG pathway bsx01110
Organism: Bacillus subtilis XF-1 (Prokaryotes > Bacteria > Bacilli > Bacillus)
Genes are placed on KEGG's reference pathway by orthology. The organism may not use every step.

Histidine biosynthesis, PRPP => histidine (module M00026, partly present):
8) L-Histidinol phosphate <=> L-Histidinol. L-Histidinol phosphate + H2O <=> L-Histidinol + Orthophosphate (R03013, EC 3.1.3.15). Catalysed by histidinol-phosphatase (PHP family): hisJ (C663_2808).
9) L-Histidinol <=> L-Histidinal. L-Histidinol + NAD+ <=> L-Histidinal + NADH + H+ (R03012, EC 1.1.1.23). Catalysed by histidinol dehydrogenase: hisD (C663_3380).
10) L-Histidinal <=> L-Histidine. L-Histidinal + H2O + NAD+ <=> L-Histidine + NADH + H+ (R01163, EC 1.1.1.23). Catalysed by histidinol dehydrogenase: hisD.

Tryptophan biosynthesis, chorismate => tryptophan (module M00023, partly present):
1) Chorismate <=> Anthranilate. Chorismate + Ammonia <=> Anthranilate + Pyruvate + H2O (R00985, EC 4.1.3.27). Catalysed by anthranilate synthase component I: trpE (C663_2141). Alternatively: Chorismate + L-Glutamine <=> Anthranilate + Pyruvate + L-Glutamate (R00986, EC 4.1.3.27). Catalysed by anthranilate synthase component I: trpE.
2) Anthranilate <=> N-(5-Phospho-D-ribosyl)anthranilate. N-(5-Phospho-D-ribosyl)anthranilate + Diphosphate <=> Anthranilate + 5-Phospho-alpha-D-ribose 1-diphosphate (R01073, EC 2.4.2.18). Catalysed by anthranilate phosphoribosyltransferase: trpD (C663_2140).
3) N-(5-Phospho-D-ribosyl)anthranilate <=> 1-(2-Carboxyphenylamino)-1-deoxy-D-ribulose 5-phosphate (R03509, EC 5.3.1.24). Catalysed by phosphoribosylanthranilate isomerase: trpF (C663_2138).
4) 1-(2-Carboxyphenylamino)-1-deoxy-D-ribulose 5-phosphate <=> Indoleglycerol phosphate. 1-(2-Carboxyphenylamino)-1-deoxy-D-ribulose 5-phosphate <=> Indoleglycerol phosphate + CO2 + H2O (R03508, EC 4.1.1.48). Catalysed by indole-3-glycerol phosphate synthase: trpC (C663_2139).
5) Indoleglycerol phosphate <=> L-Tryptophan. L-Serine + Indoleglycerol phosphate <=> L-Tryptophan + D-Glyceraldehyde 3-phosphate + H2O (R02722, EC 4.2.1.20). Catalysed by tryptophan synthase alpha chain: trpA (C663_2136); tryptophan synthase beta chain: trpB (C663_2137).

Ornithine-ammonia cycle (module M00978, partly present):
1) Ammonia <=> L-Glutamine. ATP + L-Glutamate + Ammonia <=> ADP + Orthophosphate + L-Glutamine (R00253, EC 6.3.1.2). Catalysed by glutamine synthetase: glnA (C663_1795).
2) L-Glutamine <=> Carbamoyl phosphate. 2 ATP + L-Glutamine + HCO3- + H2O <=> 2 ADP + Orthophosphate + L-Glutamate + Carbamoyl phosphate (R00575, EC 6.3.5.5). Catalysed by carbamoyl-phosphate synthase large subunit: carB (C663_1151), pyrAB (C663_1596); carbamoyl-phosphate synthase small subunit: carA (C663_1150), pyrAA (C663_1595).
3) Carbamoyl phosphate <=> L-Citrulline. Carbamoyl phosphate + L-Ornithine <=> Orthophosphate + L-Citrulline (R01398, EC 2.1.3.3). Catalysed by ornithine carbamoyltransferase: argF (C663_1152).
4) L-Citrulline <=> N-(L-Arginino)succinate. ATP + L-Citrulline + L-Aspartate <=> AMP + Diphosphate + N-(L-Arginino)succinate (R01954, EC 6.3.4.5). Catalysed by argininosuccinate synthase: argG (C663_2792).
5) N-(L-Arginino)succinate <=> L-Arginine. N-(L-Arginino)succinate <=> Fumarate + L-Arginine (R01086, EC 4.3.2.1). Catalysed by argininosuccinate lyase: argH (C663_2791).
6) L-Arginine <=> CO2 + Ammonia. Reaction R13308. No gene is listed for this step.

Glyoxylate cycle (module M00012, partly present):
1) Acetyl-CoA + Oxaloacetate <=> Citrate. Citrate + CoA <=> Acetyl-CoA + H2O + Oxaloacetate (R00351, EC 2.3.3.1, 2.3.3.5). Catalysed by citrate synthase: citA (C663_0967), mmgD (C663_2295); 2-methylcitrate synthase: citZ (C663_2759).
2) Citrate <=> cis-Aconitate. Citrate <=> cis-Aconitate + H2O (R01325, EC 4.2.1.3). Catalysed by aconitate hydratase A / 2-methylisocitrate dehydratase: citB (C663_1853).
3) cis-Aconitate <=> Isocitrate. Isocitrate <=> cis-Aconitate + H2O (R01900, EC 4.2.1.3). Catalysed by aconitate hydratase A / 2-methylisocitrate dehydratase: citB.
4) Isocitrate <=> Glyoxylate. Reaction R00479. No gene is listed for this step.
5) Acetyl-CoA + Glyoxylate => (S)-Malate. Reaction R00472 or R00473 then R10612. No gene is listed for this step.
6) (S)-Malate <=> Oxaloacetate. (S)-Malate + NAD+ <=> Oxaloacetate + NADH + H+ (R00342, EC 1.1.1.37). Catalysed by malate dehydrogenase: mdh (C663_2757).

Phenylalanine biosynthesis, chorismate => phenylpyruvate => phenylalanine (module M00024, partly present):
1) Chorismate <=> Prephenate (R01715, EC 5.4.99.5). Catalysed by chorismate mutase: aroH (C663_2142); chorismate mutase: C663_2632; 3-deoxy-7-phosphoheptulonate synthase / chorismate mutase: aroA.
2) Prephenate <=> Phenylpyruvate. Prephenate <=> Phenylpyruvate + H2O + CO2 (R01373, EC 4.2.1.51). Catalysed by prephenate dehydratase: pheA (C663_2631).
3) Phenylpyruvate <=> L-Phenylalanine. L-Phenylalanine + 2-Oxoglutarate <=> Phenylpyruvate + L-Glutamate (R00694, EC 2.6.1.1, 2.6.1.9). Catalysed by aspartate aminotransferase: aspB (C663_2110); histidinol-phosphate aminotransferase: hisC; aspartate aminotransferase: yhdR (C663_0981).

Trehalose biosynthesis, D-glucose-1P => trehalose (module M00565, partly present):
1) D-Glucose 1-phosphate <=> ADP-glucose. ATP + D-Glucose 1-phosphate <=> Diphosphate + ADP-glucose (R00948, EC 2.7.7.27). Catalysed by glucose-1-phosphate adenylyltransferase: glgC (C663_2946).
2) ADP-glucose <=> Amylose. ADP-glucose + Amylose <=> ADP + Amylose (R02421, EC 2.4.1.21). Catalysed by starch synthase: glgA (C663_2944).
3) Amylose <=> Starch (R02110, EC 2.4.1.18). Catalysed by 1,4-alpha-glucan branching enzyme: glgB (C663_2947).
4) Starch <=> Maltodextrin. Reaction R11261. No gene is listed for this step.
5) Maltodextrin <=> 1-alpha-D-[(1->4)-alpha-D-Glucosyl](n-1)-alpha-D-glucopyranoside. Reaction R01824. No gene is listed for this step.
6) 1-alpha-D-[(1->4)-alpha-D-Glucosyl](n-1)-alpha-D-glucopyranoside <=> alpha,alpha-Trehalose. Reaction R11256. No gene is listed for this step.

Further reactions:
- 3-Oxo-OPC8-CoA <=> OPC6-CoA. OPC6-CoA + Acetyl-CoA <=> CoA + 3-Oxo-OPC8-CoA (R07891, EC 2.3.1.16). Catalysed by acetyl-CoA acyltransferase: fadA (C663_3144).
- 3-Oxo-OPC6-CoA <=> OPC4-CoA. OPC4-CoA + Acetyl-CoA <=> CoA + 3-Oxo-OPC6-CoA (R07895, EC 2.3.1.16). Catalysed by acetyl-CoA acyltransferase: fadA.
- 3-Oxo-OPC4-CoA <=> (+)-7-Isojasmonic acid CoA. (+)-7-Isojasmonic acid CoA + Acetyl-CoA <=> CoA + 3-Oxo-OPC4-CoA (R07899, EC 2.3.1.16). Catalysed by acetyl-CoA acyltransferase: fadA.
- Geranylgeranyl diphosphate <=> Prephytoene diphosphate. 2 Geranylgeranyl diphosphate <=> Diphosphate + Prephytoene diphosphate (R02065, EC 2.5.1.32). Catalysed by 15-cis-phytoene synthase: yisP (C663_1104).
- Prephytoene diphosphate <=> 15-cis-Phytoene. Prephytoene diphosphate <=> Diphosphate + 15-cis-Phytoene (R04218, EC 2.5.1.32). Catalysed by 15-cis-phytoene synthase: yisP.
- Acetyl-CoA <=> Acetoacetyl-CoA. 2 Acetyl-CoA <=> CoA + Acetoacetyl-CoA (R00238, EC 2.3.1.16, 2.3.1.9). Catalysed by acetyl-CoA C-acetyltransferase: yhfS (C663_1059), mmgA (C663_2298); acetyl-CoA acyltransferase: fadA.
- trans-Anhydromevalonate 5-phosphate <=> Isopentenyl phosphate. trans-Anhydromevalonate 5-phosphate <=> Isopentenyl phosphate + CO2 (R12895, EC 4.1.1.126). Catalysed by flavin prenyltransferase: bsdB (C663_0355).
- Glycolate + Oxygen <=> Glyoxylate + Hydrogen peroxide (R00475, EC 1.1.3.15). Catalysed by glycolate dehydrogenase FAD-linked subunit: glcD (C663_2713); glycolate dehydrogenase iron-sulfur subunit: glcF (C663_2714).
- Hydrogen peroxide <=> Oxygen. 2 Hydrogen peroxide <=> Oxygen + 2 H2O (R00009, EC 1.11.1.6). Catalysed by catalase: katA (C663_0905), katX (C663_3776), katE (C663_3822).
- Glyoxylate + L-Glutamate <=> 2-Oxoglutarate + Glycine. Glycine + 2-Oxoglutarate <=> Glyoxylate + L-Glutamate (R00372, EC 2.6.1.-). Catalysed by 2-aminoadipate transaminase: yhdI1 (C663_0971).
- Glycine <=> L-Serine. 5,10-Methylenetetrahydrofolate + Glycine + H2O <=> Tetrahydrofolate + L-Serine (R00945, EC 2.1.2.1). Catalysed by glycine hydroxymethyltransferase: glyA (C663_3589).
- Hydroxypyruvate <=> D-Glycerate. D-Glycerate + NAD+ <=> Hydroxypyruvate + NADH + H+ (R01388, EC 1.1.1.81). Catalysed by glyoxylate/hydroxypyruvate/2-ketogluconate reductase: yvcT (C663_3355).
- Hydroxypyruvate <=> D-Glycerate. D-Glycerate + NADP+ <=> Hydroxypyruvate + NADPH + H+ (R01392, EC 1.1.1.79, 1.1.1.81). Catalysed by glyoxylate/hydroxypyruvate/2-ketogluconate reductase: yvcT.
- Glycine <=> Ammonia. Glycine + Tetrahydrofolate + NAD+ <=> 5,10-Methylenetetrahydrofolate + Ammonia + CO2 + NADH + H+ (R01221, EC 1.4.1.27). Catalysed by glycine cleavage system P protein (glycine dehydrogenase) subunit 1: gcvPA (C663_2339); glycine cleavage system P protein (glycine dehydrogenase) subunit 2: gcvPB (C663_2338); dihydrolipoyl dehydrogenase: acoL (C663_0832), pdhD (C663_1504), lpdV (C663_2287); glycine cleavage system T protein (aminomethyltransferase): gcvT (C663_2340); glycine cleavage system H protein: gcvH (C663_3141).
- 4-Hydroxy-3-polyprenylbenzoate <=> 2-Polyprenylphenol. 2-Polyprenylphenol + CO2 <=> 4-Hydroxy-3-polyprenylbenzoate (R04985, EC 4.1.1.98). Catalysed by flavin prenyltransferase: bsdB.
- 2-Methoxy-6-all-trans-polyprenyl-1,4-benzoquinol <=> 5-Methoxy-2-methyl-3-(all-trans-polyprenyl)benzene-1,4-diol. S-Adenosyl-L-methionine + 2-Methoxy-6-all-trans-polyprenyl-1,4-benzoquinol <=> S-Adenosyl-L-homocysteine + 5-Methoxy-2-methyl-3-(all-trans-polyprenyl)benzene-1,4-diol (R09737, EC 2.1.1.201). Catalysed by demethylmenaquinone methyltransferase / 2-methoxy-6-polyprenyl-1,4-benzoquinol methylase: menH.
- D-Fructose 6-phosphate <=> D-Mannose 6-phosphate. D-Mannose 6-phosphate <=> D-Fructose 6-phosphate (R00772, EC 5.3.1.8). Catalysed by mannose-6-phosphate isomerase: gmuF (C663_0570), manA (C663_1233), pmi (C663_3473).
- Anthraniloyl-CoA <=> 2-Methylquinolin-4-ol. Anthraniloyl-CoA + 2 Malonyl-CoA <=> 2-Methylquinolin-4-ol + 3 CO2 + 3 CoA (R12049, EC 2.3.1.-). Catalysed by acyl carrier protein: acpA (C663_1636).
- Indoleglycerol phosphate <=> Indole. Indoleglycerol phosphate <=> Indole + D-Glyceraldehyde 3-phosphate (R02340, EC 4.2.1.20). Catalysed by tryptophan synthase alpha chain: trpA; tryptophan synthase beta chain: trpB.
- L-4-Hydroxyphenylglycine + L-Arginine + L-Serine <=> Nocardicin G. 5 ATP + 3 L-4-Hydroxyphenylglycine + L-Arginine + L-Serine + H2O <=> 5 AMP + 5 Diphosphate + Nocardicin G + L-4-Hydroxyphenylglycyl-L-arginine (R10880). Catalysed by MbtH protein: mbtH (C663_3054).
- Fe-coproporphyrin III <=> Heme. Fe-coproporphyrin III + 2 Hydrogen peroxide <=> Heme + 2 CO2 + 4 H2O (R11522, EC 1.3.98.5). Catalysed by hydrogen peroxide-dependent heme synthase: ywfI (C663_3672).
- L-Arogenate <=> L-Phenylalanine. L-Arogenate <=> L-Phenylalanine + H2O + CO2 (R00691, EC 4.2.1.51). Catalysed by prephenate dehydratase: pheA.
- trans,trans-Farnesyl diphosphate <=> di-trans,poly-cis-Undecaprenyl diphosphate. trans,trans-Farnesyl diphosphate + 8 Isopentenyl diphosphate <=> di-trans,poly-cis-Undecaprenyl diphosphate + 8 Diphosphate (R06447, EC 2.5.1.31). Catalysed by undecaprenyl diphosphate synthase: uppS (C663_1699).
- trans,trans-Farnesyl diphosphate <=> all-trans-Heptaprenyl diphosphate. trans,trans-Farnesyl diphosphate + 4 Isopentenyl diphosphate <=> all-trans-Heptaprenyl diphosphate + 4 Diphosphate (R09247, EC 2.5.1.30). Catalysed by heptaprenyl diphosphate synthase component 1: hepS (C663_2149).
- Acyl-carrier protein + Malonyl-CoA <=> Malonyl-[acyl-carrier protein]. Malonyl-CoA + Acyl-carrier protein <=> CoA + Malonyl-[acyl-carrier protein] (R01626, EC 2.3.1.39). Catalysed by [acyl-carrier-protein] S-malonyltransferase: fabD (C663_1634).
- Acetyl-CoA <=> Malonyl-CoA. ATP + Acetyl-CoA + HCO3- <=> ADP + Orthophosphate + Malonyl-CoA (R00742, EC 6.4.1.2). Catalysed by acetyl-CoA carboxylase, biotin carboxylase subunit: yngH (C663_1881), accC (C663_2317); acetyl-CoA carboxylase carboxyl transferase subunit alpha: accA (C663_2765); acetyl-CoA carboxylase carboxyl transferase subunit beta: accD (C663_2766); acetyl-CoA carboxylase biotin carboxyl carrier protein: PCCA (C663_1880), accB (C663_2318).
- Acetaldehyde <=> Acetate. Acetaldehyde + NAD+ + H2O <=> Acetate + NADH + H+ (R00710, EC 1.2.1.3). Catalysed by aldehyde dehydrogenase (NAD+): dhaS (C663_1983), ywdH (C663_3704), aldY (C663_3799), aldX (C663_3906).
- Acetate <=> Acetyl-CoA. ATP + Acetate + CoA <=> AMP + Diphosphate + Acetyl-CoA (R00235, EC 6.2.1.1). Catalysed by acetyl-CoA synthetase: C663_2802, acsA (C663_2816).
- Propanoyl-CoA + Acetyl-CoA <=> 2-Methylacetoacetyl-CoA. Propanoyl-CoA + Acetyl-CoA <=> CoA + 2-Methylacetoacetyl-CoA (R00927, EC 2.3.1.16). Catalysed by acetyl-CoA acyltransferase: fadA.
- Malonyl-CoA <=> Dodecanoyl-[acyl-carrier protein]. Malonyl-CoA + Acetyl-CoA <=> Dodecanoyl-[acyl-carrier protein] (R11671). Catalysed by 3-oxoacyl-[acyl-carrier protein] reductase: fabG (C663_1635), ymfI (C663_1731), ytkK (C663_2789), yusR (C663_3153), yvaG (C663_3230); enoyl-[acyl-carrier protein] reductase I: fabI (C663_1200); [acyl-carrier-protein] S-malonyltransferase: fabD.
- L-Aspartate <=> Oxaloacetate. L-Aspartate + 2-Oxoglutarate <=> Oxaloacetate + L-Glutamate (R00355, EC 2.6.1.1). Catalysed by aspartate aminotransferase: aspB; aspartate aminotransferase: yhdR.
- Oxaloacetate <=> Phosphoenolpyruvate. ATP + Oxaloacetate <=> ADP + Phosphoenolpyruvate + CO2 (R00341, EC 4.1.1.49). Catalysed by phosphoenolpyruvate carboxykinase (ATP): pckA (C663_2905).
- Glycerone phosphate <=> sn-Glycerol 1-phosphate. sn-Glycerol 1-phosphate + NAD+ <=> Glycerone phosphate + NADH + H+ (R05679, EC 1.1.1.261). Catalysed by glycerol-1-phosphate dehydrogenase [NAD(P)+]: egsA (C663_2721).
- sn-Glycerol 1-phosphate <=> Heptaprenylglyceryl phosphate. sn-Glycerol 1-phosphate + all-trans-Heptaprenyl diphosphate <=> Heptaprenylglyceryl phosphate + Diphosphate (R12699, EC 2.5.1.-). Catalysed by heptaprenylglyceryl phosphate synthase: C663_0684.
- Heptaprenylglycerol <=> Diacetylheptaprenylglycerol. Heptaprenylglycerol + 2 Acetyl-CoA <=> Diacetylheptaprenylglycerol + 2 CoA (R12701, EC 2.3.1.-). Catalysed by heptaprenylglycerol acetyltransferase: yvoF (C663_3385).
- Glycerone phosphate <=> sn-Glycerol 1-phosphate. sn-Glycerol 1-phosphate + NADP+ <=> Glycerone phosphate + NADPH + H+ (R05680, EC 1.1.1.261). Catalysed by glycerol-1-phosphate dehydrogenase [NAD(P)+]: egsA.
- Pyruvate <=> Phosphoenolpyruvate. ATP + Pyruvate <=> ADP + Phosphoenolpyruvate (R00200, EC 2.7.1.40). Catalysed by pyruvate kinase: pyk (C663_2763).
- Pyruvate <=> Acetyl-CoA. Pyruvate + CoA + NAD+ <=> Acetyl-CoA + CO2 + NADH + H+ (R00209, EC 1.2.1.104). Catalysed by pyruvate dehydrogenase E1 component subunit alpha: pdhA (C663_1501); pyruvate dehydrogenase E1 component subunit beta: pdhB (C663_1502); dihydrolipoyl dehydrogenase: acoL, pdhD, lpdV; pyruvate dehydrogenase E2 component (dihydrolipoyllysine-residue acetyltransferase): acoC (C663_0831), pdhC (C663_1503).
- 4-Coumarate <=> 4-Hydroxystyrene. 4-Coumarate <=> 4-Hydroxystyrene + CO2 (R02952, EC 4.1.1.102). Catalysed by flavin prenyltransferase: bsdB.
- Dopamine <=> 3,4-Dihydroxyphenylacetaldehyde. Dopamine + H2O + Oxygen <=> 3,4-Dihydroxyphenylacetaldehyde + Ammonia + Hydrogen peroxide (R04300, EC 1.4.3.4). Catalysed by monoamine oxidase: C663_1953.
- L-Tyrosine <=> 3-(4-Hydroxyphenyl)pyruvate. L-Tyrosine + H2O + Oxygen <=> 3-(4-Hydroxyphenyl)pyruvate + Ammonia + Hydrogen peroxide (R00729, EC 1.4.3.2). Catalysed by L-amino-acid oxidase: C663_1953.
- L-Tyrosine <=> 3-(4-Hydroxyphenyl)pyruvate. L-Tyrosine + 2-Oxoglutarate <=> 3-(4-Hydroxyphenyl)pyruvate + L-Glutamate (R00734, EC 2.6.1.1, 2.6.1.9). Catalysed by aspartate aminotransferase: aspB; histidinol-phosphate aminotransferase: hisC; aspartate aminotransferase: yhdR.
- Dimethylallyl diphosphate <=> tRNA containing 6-isopentenyladenosine. Dimethylallyl diphosphate + tRNA adenine <=> Diphosphate + tRNA containing 6-isopentenyladenosine (R01122, EC 2.5.1.75). Catalysed by tRNA dimethylallyltransferase: miaA (C663_1782).
- Dimethylallyl diphosphate <=> 1-Hydroxy-2-methyl-2-butenyl 4-diphosphate. Dimethylallyl diphosphate + 2 Oxidized ferredoxin + H2O <=> 1-Hydroxy-2-methyl-2-butenyl 4-diphosphate + 2 Reduced ferredoxin + 2 H+ (R08210, EC 1.17.7.4). Catalysed by 4-hydroxy-3-methylbut-2-en-1-yl diphosphate reductase: ispH.
- Menaquinone <=> Menaquinol. Menaquinone + H+ + NADH <=> Menaquinol + NAD+ (R02964, EC 1.6.5.2). Catalysed by NAD(P)H dehydrogenase (quinone): yhcB (C663_0927).
- Isochorismate <=> (2S,3S)-2,3-Dihydro-2,3-dihydroxybenzoate. Isochorismate + H2O <=> (2S,3S)-2,3-Dihydro-2,3-dihydroxybenzoate + Pyruvate (R03037, EC 3.3.2.1). Catalysed by bifunctional isochorismate lyase / aryl carrier protein: dhbB (C663_3056).
- (2S,3S)-2,3-Dihydro-2,3-dihydroxybenzoate <=> 2,3-Dihydroxybenzoate. (2S,3S)-2,3-Dihydro-2,3-dihydroxybenzoate + NAD+ <=> 2,3-Dihydroxybenzoate + NADH + H+ (R01505, EC 1.3.1.28). Catalysed by 2,3-dihydro-2,3-dihydroxybenzoate dehydrogenase: dhbA (C663_3059).
- 2,3-Dihydroxybenzoate <=> Enterochelin. 6 ATP + 3 2,3-Dihydroxybenzoate + 3 L-Serine <=> Enterochelin + 6 AMP + 6 Diphosphate (R07644, EC 6.3.2.14). Catalysed by bifunctional isochorismate lyase / aryl carrier protein: dhbB; 2,3-dihydroxybenzoate---[aryl-carrier protein] ligase: dhbE (C663_3057).
- Phylloquinol <=> Phylloquinone. Phylloquinone + NADH + H+ <=> Phylloquinol + NAD+ (R03816, EC 1.6.5.2). Catalysed by NAD(P)H dehydrogenase (quinone): yhcB.
- (S)-2-Acetolactate <=> (R)-Acetoin. (S)-2-Acetolactate <=> (R)-Acetoin + CO2 (R02948, EC 4.1.1.5). Catalysed by acetolactate decarboxylase: alsD (C663_3495).
- Diacetyl <=> (S)-Acetoin. Diacetyl + NADH + H+ <=> (S)-Acetoin + NAD+ (R09078, EC 1.1.1.304). Catalysed by meso-butanediol dehydrogenase / (S,S)-butanediol dehydrogenase / diacetyl reductase: yxbG (C663_3904).
- L-Valine <=> 3-Methyl-2-oxobutanoic acid. L-Valine + H2O + NAD+ <=> 3-Methyl-2-oxobutanoic acid + Ammonia + NADH + H+ (R01434, EC 1.4.1.9). Catalysed by leucine dehydrogenase: bcd (C663_2289).
- L-Isoleucine <=> (S)-3-Methyl-2-oxopentanoic acid. L-Isoleucine + NAD+ + H2O <=> (S)-3-Methyl-2-oxopentanoic acid + Ammonia + NADH + H+ (R02196, EC 1.4.1.9). Catalysed by leucine dehydrogenase: bcd.
- 2-Oxoglutarate <=> Succinyl-CoA. 2-Oxoglutarate + CoA + NAD+ <=> Succinyl-CoA + CO2 + NADH + H+ (R08549, EC 1.2.1.105). Catalysed by 2-oxoglutarate dehydrogenase E1 component: sucA (C663_1989); dihydrolipoyl dehydrogenase: acoL, pdhD, lpdV; 2-oxoglutarate dehydrogenase E2 component (dihydrolipoamide succinyltransferase): odhB (C663_1988).
- L-Glutamate <=> 2-Oxoglutarate. 2 L-Glutamate + NADP+ <=> L-Glutamine + 2-Oxoglutarate + NADPH + H+ (R00114, EC 1.4.1.13). Catalysed by glutamate synthase (NADPH) large chain: gltA1 (C663_1907); glutamate synthase (NADPH) small chain: gltB (C663_1906).
- L-Glutamate <=> L-Glutamyl 5-phosphate. ATP + L-Glutamate <=> ADP + L-Glutamyl 5-phosphate (R00239, EC 2.7.2.11). Catalysed by glutamate 5-kinase: proB (C663_1350), proJ (C663_1910).
- L-Glutamate <=> N-Acetyl-L-glutamate. Acetyl-CoA + L-Glutamate <=> CoA + N-Acetyl-L-glutamate (R00259, EC 2.3.1.1). Catalysed by glutamate N-acetyltransferase / amino-acid N-acetyltransferase: argJ (C663_1147).
- Uroporphyrinogen I <=> Coproporphyrinogen I. Uroporphyrinogen I <=> Coproporphyrinogen I + 4 CO2 (R04972, EC 4.1.1.37). Catalysed by uroporphyrinogen decarboxylase: hemE.
- Coproporphyrinogen III <=> Coproporphyrin III. Coproporphyrinogen III + 3 Oxygen <=> Coproporphyrin III + 3 Hydrogen peroxide (R04178, EC 1.3.3.15). Catalysed by protoporphyrinogen/coproporphyrinogen III oxidase: hemY.
- Heme <=> Heme O. Heme + H2O + trans,trans-Farnesyl diphosphate <=> Heme O + Diphosphate (R07411, EC 2.5.1.141). Catalysed by heme o synthase: ctaB1 (C663_1239), cyoE (C663_1532).
- Heme <=> 5-Oxo-delta-bilirubin. Heme + 5 Reduced acceptor + 4 Oxygen <=> 5-Oxo-delta-bilirubin + Fe2+ + Formaldehyde + 5 Acceptor + 4 H2O (R10468, EC 1.14.99.48). Catalysed by heme oxygenase (staphylobilin-producing): yetG (C663_0743).
- 3-Phospho-D-glycerate <=> 3-Phospho-D-glyceroyl phosphate. ATP + 3-Phospho-D-glycerate <=> ADP + 3-Phospho-D-glyceroyl phosphate (R01512, EC 2.7.2.3). Catalysed by phosphoglycerate kinase: pgk (C663_3273).
- 3-Phospho-D-glycerate <=> 3-Phosphonooxypyruvate. 3-Phospho-D-glycerate + NAD+ <=> 3-Phosphonooxypyruvate + NADH + H+ (R01513, EC 1.1.1.95). Catalysed by D-3-phosphoglycerate dehydrogenase / 2-oxoglutarate reductase: yoaD (C663_1919), serA (C663_2184).
- L-Serine <=> Pyruvate. L-Serine <=> Pyruvate + Ammonia (R00220, EC 4.3.1.17, 4.3.1.19). Catalysed by L-serine dehydratase: sdaAB (C663_1629), sdaAA (C663_1630); threonine dehydratase: ilvA (C663_2050).
- L-Serine <=> O-Phospho-L-serine. O-Phospho-L-serine + H2O <=> L-Serine + Orthophosphate (R00582, EC 3.1.3.3). Catalysed by phosphoserine phosphatase: C663_2739.
- O-Phospho-L-serine <=> 3-Phosphonooxypyruvate. O-Phospho-L-serine + 2-Oxoglutarate <=> 3-Phosphonooxypyruvate + L-Glutamate (R04173, EC 2.6.1.52). Catalysed by phosphoserine aminotransferase: serC (C663_1026).
- L-Cystathionine <=> L-Cysteine. L-Cystathionine + H2O <=> L-Cysteine + Ammonia + 2-Oxobutanoate (R01001, EC 4.4.1.1). Catalysed by cystathionine gamma-lyase / homocysteine desulfhydrase: mccB (C663_2562).
- L-Cystathionine <=> L-Homocysteine. L-Cystathionine + H2O <=> L-Homocysteine + Ammonia + Pyruvate (R01286, EC 4.4.1.13). Catalysed by cysteine-S-conjugate beta-lyase: patB (C663_3004).
- L-Homocysteine <=> L-Methionine. 5-Methyltetrahydrofolate + L-Homocysteine <=> Tetrahydrofolate + L-Methionine (R00946, EC 2.1.1.13). Catalysed by methionine synthase / methylenetetrahydrofolate reductase (NADH): yitJ (C663_1125).
- 2-(2'-Methylthio)ethylmalic acid <=> 3-(2'-Methylthio)ethylmalic acid (R08620, EC 4.2.1.170). Catalysed by 3-isopropylmalate/(R)-2-methylmalate dehydratase large subunit: leuC.
- 2-Oxo-5-methylthiopentanoic acid <=> Homomethionine. 2-Oxo-5-methylthiopentanoic acid + L-Amino acid <=> Homomethionine + 2-Oxo acid (R08622, EC 2.6.1.-). Catalysed by branched-chain amino acid aminotransferase: ilvE, ywaA.
- L-Homocysteine <=> L-Methionine. 5-Methyltetrahydropteroyltri-L-glutamate + L-Homocysteine <=> Tetrahydropteroyltri-L-glutamate + L-Methionine (R04405, EC 2.1.1.14). Catalysed by 5-methyltetrahydropteroyltriglutamate--homocysteine methyltransferase: metE (C663_1357).
- L-Homocysteine <=> L-Methionine. S-Methyl-L-methionine + L-Homocysteine <=> 2 L-Methionine (R11063, EC 2.1.1.10). Catalysed by homocysteine S-methyltransferase: ybgG (C663_0229).
- D-Glycerate <=> 2-Phospho-D-glycerate. D-Glycerate + ATP <=> 2-Phospho-D-glycerate + ADP (R08572, EC 2.7.1.165). Catalysed by glycerate 2-kinase: C663_3920.
- 2-Phospho-D-glycerate <=> Phosphoenolpyruvate. 2-Phospho-D-glycerate <=> Phosphoenolpyruvate + H2O (R00658, EC 4.2.1.11). Catalysed by enolase 1/2/3: eno (C663_3270).
- 2-Phospho-D-glycerate <=> 3-Phospho-D-glycerate (R01518, EC 5.4.2.12). Catalysed by 2,3-bisphosphoglycerate-independent phosphoglycerate mutase: gpmI (C663_3271).
- Ammonia <=> L-Glutamine. L-Glutamine + H2O <=> L-Glutamate + Ammonia (R00256, EC 3.5.1.2, 6.3.5.5). Catalysed by glutaminase: glsA1 (C663_0232), ylaM (C663_1527); carbamoyl-phosphate synthase large subunit: carB, pyrAB; carbamoyl-phosphate synthase small subunit: carA, pyrAA; phosphoribosylformylglycinamidine synthase subunit PurQ / glutaminase: purQ (C663_0669).
- L-Proline <=> (S)-1-Pyrroline-5-carboxylate. L-Proline + NAD+ <=> (S)-1-Pyrroline-5-carboxylate + NADH + H+ (R01248, EC 1.5.1.2). Catalysed by pyrroline-5-carboxylate reductase: proG (C663_1329), proH (C663_1911), proI (C663_2260).
- L-Proline <=> (S)-1-Pyrroline-5-carboxylate. L-Proline + NADP+ <=> (S)-1-Pyrroline-5-carboxylate + NADPH + H+ (R01251, EC 1.5.1.2). Catalysed by pyrroline-5-carboxylate reductase: proG, proH, proI.
- L-Proline <=> (S)-1-Pyrroline-5-carboxylate. L-Proline + Quinone <=> (S)-1-Pyrroline-5-carboxylate + Hydroquinone (R01253, EC 1.5.5.2). Catalysed by proline dehydrogenase: C663_0310, fadM (C663_3147).
- ATP + Glycerol <=> ADP + sn-Glycerol 3-phosphate (R00847, EC 2.7.1.30). Catalysed by glycerol kinase: glpK (C663_0952).
- Links D-Glyceraldehyde and D-Glycerate. D-Glyceraldehyde + NAD+ + H2O <=> D-Glycerate + NADH + H+ (R01752, EC 1.2.1.3). Catalysed by aldehyde dehydrogenase (NAD+): dhaS, ywdH, aldY, aldX.
- Links Triacylglycerol and 1,2-Diacyl-sn-glycerol. Triacylglycerol + H2O <=> 1,2-Diacyl-sn-glycerol + Fatty acid (R02250, EC 3.1.1.3). Catalysed by triacylglycerol lipase: estA (C663_0261), estB (C663_0854).
- CDP-diacylglycerol <=> Phosphatidylserine. CDP-diacylglycerol + L-Serine <=> CMP + Phosphatidylserine (R01800, EC 2.7.8.8). Catalysed by CDP-diacylglycerol---serine O-phosphatidyltransferase: pssA (C663_0215).
- Phosphatidylserine <=> Phosphatidylethanolamine. Phosphatidylserine <=> Phosphatidylethanolamine + CO2 (R02055, EC 4.1.1.65). Catalysed by phosphatidylserine decarboxylase: psd (C663_0217).
- Phosphatidate <=> CDP-diacylglycerol. CTP + Phosphatidate <=> Diphosphate + CDP-diacylglycerol (R01799, EC 2.7.7.41). Catalysed by phosphatidate cytidylyltransferase: cdsA (C663_1700).
- Phosphatidate <=> 1-Acyl-sn-glycerol 3-phosphate. Phosphatidate + CoA <=> 1-Acyl-sn-glycerol 3-phosphate + Acyl-CoA (R02241, EC 2.3.1.51). Catalysed by 1-acyl-sn-glycerol-3-phosphate acyltransferase: yhdO (C663_0978).
- 1,2-Diacyl-sn-glycerol <=> Phosphatidate. ATP + 1,2-Diacyl-sn-glycerol <=> ADP + Phosphatidate (R02240, EC 2.7.1.107). Catalysed by diacylglycerol kinase (ATP): dagK (C663_0696).
- ADP <=> ATP. ATP + NDP <=> ADP + Nucleoside triphosphate (R00331, EC 2.7.4.6). Catalysed by nucleoside-diphosphate kinase: ndk (C663_2146).
- L-Ornithine <=> L-Glutamate 5-semialdehyde. L-Ornithine + 2-Oxoglutarate <=> L-Glutamate 5-semialdehyde + L-Glutamate (R00667, EC 2.6.1.13). Catalysed by ornithine--oxo-acid transaminase: rocD (C663_3951).
- L-Glutamate 5-semialdehyde <=> L-Glutamyl 5-phosphate. L-Glutamate 5-semialdehyde + Orthophosphate + NADP+ <=> L-Glutamyl 5-phosphate + NADPH + H+ (R03313, EC 1.2.1.41). Catalysed by glutamate-5-semialdehyde dehydrogenase: proA (C663_1351).
